EMBL GEMs Lactobacillus paracasei ATCC 334: Cysteine Metabolism
Organism: Lactobacillus paracasei ATCC 334
10 reactions and 7 genes.
The model file names no subsystems; reactions are grouped by the subsystem or pathway that their identifiers have in BiGG, VMH, KEGG or MetaCyc, so a group may be only a fragment of its pathway.

reaction | equation | compartment | EC | gene rule | PMID
AMPTASECG: Alanyl aminopeptidase (cys-gly) | Cys-Gly + H2O -> L-Cysteine + Glycine | cytosol | 3.4.13.18 | YP_805763.1 or YP_806514.1 | -
AHSERL4: Cysteine synthase  Thiosulfate | O-Acetyl-L-serine + Reduced thioredoxin + Thiosulfate <-> Acetate + L-Cysteine + H+ + Sulfite + Oxidized thioredoxin | cytosol | 2.5.1.47, 2.5.1.49, 4.2.99.8 | YP_805773.1 | -
CYSDS: Cysteine Desulfhydrase | L-Cysteine + H2O -> Hydrogen sulfide + Ammonium + Pyruvate | cytosol | 4.4.1.8 | YP_805886.1 | -
CYSS: Cysteine synthase | O-Acetyl-L-serine + Hydrogen sulfide -> Acetate + L-Cysteine + H+ | cytosol | 2.5.1.65 | YP_805773.1 | -
CYSDSF: Cysteine desulfurase | L-Cysteine -> L-Alanine + Sulfur | cytosol | - | YP_806514.1 | -
CYSS_2: Cysteine synthase | O-Acetyl-L-serine + Hydrogen sulfide -> Acetate + L-Cysteine | cytosol | 2.5.1.47, 2.5.1.65 | YP_805773.1 | -
SULR: Sulfite reductase  NADPH2 | 5 H+ + 3 NADPH + Sulfite -> 3 H2O + Hydrogen sulfide + 3 NADP+ | cytosol | 1.8.1.2 | YP_806322.1 | -
SADT2: Sulfate adenyltransferase | ATP + GTP + H2O + Sulfate -> Adenosine 5'-phosphosulfate + GDP + Phosphate + Diphosphate | cytosol | 2.7.7.4 | YP_806555.1 | -
SERAT: Serine O-acetyltransferase | Acetyl-CoA + L-Serine <-> O-Acetyl-L-serine + CoA | cytosol | 2.3.1.30 | YP_806715.1 | -
SLCYSS: O-acetyl-L-serine sulfhydrylase | O-Acetyl-L-serine + Thiosulfate -> Acetate + S-Sulfo-L-cysteine | cytosol | 2.5.1.47 | YP_805773.1 | -

Genes: YP_805773.1, YP_805763.1, YP_806514.1, YP_805886.1, YP_806555.1, YP_806715.1, YP_806322.1